Cardiolipin Biosynthesis CL(20:5(5Z,8Z,11Z,14Z,17Z)/18:2(9Z,12Z)/20:5(5Z,8Z,11Z,14Z,17Z)/20:2(11Z,14Z)) (SMP0243179)

Organism: Homo sapiens
Category: Metabolite Pathway / Metabolic

Description:
Cardiolipin (CL) is an important component of the inner mitochondrial membrane where it constitutes about 20% of the total lipid composition. It is essential for the optimal function of numerous enzymes that are involved in mitochondrial energy metabolism (Wikipedia). Cardiolipin biosynthesis occurs mainly in the mitochondria, but there also exists an alternative synthesis route for CDP-diacylglycerol that takes place in the endoplasmic reticulum. This second route may supplement this pathway. All membrane-localized enzymes are coloured dark green in the image. First, dihydroxyacetone phosphate (or glycerone phosphate) from glycolysis is used by the cytosolic enzyme glycerol-3-phosphate dehydrogenase [NAD(+)] to synthesize sn-glycerol 3-phosphate. Second, the mitochondrial outer membrane enzyme glycerol-3-phosphate acyltransferase esterifies an acyl-group to the sn-1 position of sn-glycerol 3-phosphate to form 1-acyl-sn-glycerol 3-phosphate (lysophosphatidic acid or LPA). Third, the enzyme 1-acyl-sn-glycerol-3-phosphate acyltransferase converts LPA into phosphatidic acid (PA or 1,2-diacyl-sn-glycerol 3-phosphate) by esterifying an acyl-group to the sn-2 position of the glycerol backbone. PA is then transferred to the inner mitochondrial membrane to continue cardiolipin synthesis. Fourth, magnesium-dependent phosphatidate cytidylyltransferase catalyzes the conversion of PA into CDP-diacylglycerol. Fifth, CDP-diacylglycerol--glycerol-3-phosphate 3-phosphatidyltransferase synthesizes phosphatidylglycerophosphate (PGP). Sixth, phosphatidylglycerophosphatase and protein-tyrosine phosphatase dephosphorylates PGP to form phosphatidylglycerol (PG). Last, cardiolipin synthase catalyzes the synthesis of cardiolipin by transferring a phosphatidyl group from a second CDP-diacylglycerol to PG. It requires a divalent metal cation cofactor.

Reactions among these elements:
1. Dihydroxyacetone phosphate + NADH => Glycerol 3-phosphate + NAD; enzyme: Glycerol-3-phosphate dehydrogenase [NAD(+)], cytoplasmic (GPD1)
2. Eicosapentaenoyl-CoA + Glycerol 3-phosphate => Coenzyme A + LysoPA(20:5(5Z,8Z,11Z,14Z,17Z)/0:0); enzyme: Glycerol-3-phosphate acyltransferase (GPAM)

Proteins:
Glycerol-3-phosphate dehydrogenase [NAD(+)], cytoplasmic (GPD1, P21695); 1-Acyl-sn-glycerol-3-phosphate acyltransferase epsilon (AGPAT5, Q9NUQ2); Phosphatidate cytidylyltransferase 2 (CDS2, O95674); CDP-diacylglycerol--glycerol-3-phosphate 3-phosphatidyltransferase, mitochondrial (PGS1, Q32NB8); Phosphatidylglycerophosphatase and protein-tyrosine phosphatase 1 (PTPMT1, Q8WUK0); Cardiolipin synthase (CRLS1, Q9UJA2); Glycerol-3-phosphate acyltransferase

Genes in the diagram:
GPAM

Metabolites:
Coenzyme A; Cytidine monophosphate; Cytidine triphosphate; Dihydroxyacetone phosphate; Eicosapentaenoyl-CoA; Glycerol 3-phosphate; Hydrogen Ion; Linoleoyl-CoA; LysoPA(20:5(5Z,8Z,11Z,14Z,17Z)/0:0); NAD; NADH; PA(20:5(5Z,8Z,11Z,14Z,17Z)/18:2(9Z,12Z)); PG(16:0/16:0); Phosphate; Pyrophosphate; Water

References:
PMID 16678169, PMID 21173190, PMID 22409430, PMID 16460752, PMID 24549054, PMID 7772607, PMID 14702039, PMID 17974005